Pathway: Carbon fixation in photosynthetic organisms - Streptomyces sp. PAMC 26508
KEGG pathway strp00710
Organism: Streptomyces sp. PAMC 26508 (Prokaryotes > Bacteria > Actinomycetota > Streptomyces)
The steps and any description are KEGG's general ones. This genome's genes are matched to them by orthology.
Class: Metabolism > Energy metabolism

## CAM (Crassulacean acid metabolism), dark (module M00168, complete in this genome)
Step 1: Phosphoenolpyruvate + CO2 => Oxaloacetate. Orthophosphate + Oxaloacetate <=> H2O + Phosphoenolpyruvate + CO2 (R00345, EC 4.1.1.31). Catalysed by phosphoenolpyruvate carboxylase: F750_2970.
Step 2: Oxaloacetate => (S)-Malate. (S)-Malate + NAD+ <=> Oxaloacetate + NADH + H+ (R00342, EC 1.1.1.37). Catalysed by malate dehydrogenase: F750_4388.

## Reductive pentose phosphate cycle (Calvin cycle) (module M00165, partly present)
Step 1: CO2 + D-Ribulose 1,5-bisphosphate => 3-Phospho-D-glycerate. Reaction R00024. No gene is listed for this step.
Step 2: 3-Phospho-D-glycerate => 3-Phospho-D-glyceroyl phosphate. ATP + 3-Phospho-D-glycerate <=> ADP + 3-Phospho-D-glyceroyl phosphate (R01512, EC 2.7.2.3). Catalysed by phosphoglycerate kinase: F750_1802.
Step 3: 3-Phospho-D-glyceroyl phosphate => D-Glyceraldehyde 3-phosphate. D-Glyceraldehyde 3-phosphate + Orthophosphate + NAD+ <=> 3-Phospho-D-glyceroyl phosphate + NADH + H+ (R01061, EC 1.2.1.12). Catalysed by glyceraldehyde 3-phosphate dehydrogenase (phosphorylating): F750_0720, F750_1803.
Step 4: D-Glyceraldehyde 3-phosphate <=> Glycerone phosphate (R01015, EC 5.3.1.1). Catalysed by triosephosphate isomerase (TIM): F750_1801, F750_3090.
Step 5: D-Glyceraldehyde 3-phosphate + Glycerone phosphate => D-Fructose 1,6-bisphosphate. D-Fructose 1,6-bisphosphate <=> Glycerone phosphate + D-Glyceraldehyde 3-phosphate (R01068, EC 4.1.2.13). Catalysed by fructose-bisphosphate aldolase, class II: F750_2709, F750_3390.
Step 6: D-Fructose 1,6-bisphosphate => D-Fructose 6-phosphate. D-Fructose 1,6-bisphosphate + H2O <=> D-Fructose 6-phosphate + Orthophosphate (R00762, EC 3.1.3.11). Catalysed by fructose-1,6-bisphosphatase II: F750_4587.
Step 7: D-Fructose 6-phosphate + D-Glyceraldehyde 3-phosphate <=> D-Erythrose 4-phosphate + D-Xylulose 5-phosphate (R01067, EC 2.2.1.1). Catalysed by transketolase: F750_0889, F750_1791, F750_6283, F750_6907, F750_6908.
Step 8: D-Erythrose 4-phosphate + Glycerone phosphate => Sedoheptulose 1,7-bisphosphate. Sedoheptulose 1,7-bisphosphate <=> Glycerone phosphate + D-Erythrose 4-phosphate (R01829, EC 4.1.2.13). Catalysed by fructose-bisphosphate aldolase, class II: F750_2709, F750_3390.
Step 9: From the product of step 7: D-Erythrose 4-phosphate + D-Fructose 6-phosphate => Sedoheptulose 7-phosphate + D-Glyceraldehyde 3-phosphate. Sedoheptulose 7-phosphate + D-Glyceraldehyde 3-phosphate <=> D-Erythrose 4-phosphate + D-Fructose 6-phosphate (R08575, EC 2.2.1.2). Catalysed by transaldolase: F750_1792.
Step 10: From the product of step 8: Sedoheptulose 1,7-bisphosphate => Sedoheptulose 7-phosphate. Reaction R01845. No gene is listed for this step.
Step 11: Sedoheptulose 7-phosphate + D-Glyceraldehyde 3-phosphate <=> D-Ribose 5-phosphate + D-Xylulose 5-phosphate (R01641, EC 2.2.1.1). Catalysed by transketolase: F750_0889, F750_1791, F750_6283, F750_6907, F750_6908.
Step 12: D-Ribose 5-phosphate <=> D-Ribulose 5-phosphate (R01056, EC 5.3.1.6). Catalysed by ribose 5-phosphate isomerase B: F750_2459, F750_3089.
Step 13: From the product of step 11: D-Xylulose 5-phosphate => D-Ribulose 5-phosphate. D-Ribulose 5-phosphate <=> D-Xylulose 5-phosphate (R01529, EC 5.1.3.1). Catalysed by ribulose-phosphate 3-epimerase: F750_1222.
Step 14: D-Ribulose 5-phosphate => D-Ribulose 1,5-bisphosphate. Reaction R01523. No gene is listed for this step.

## Further reactions
* Pyruvate => Phosphoenolpyruvate. ATP + Pyruvate + Orthophosphate <=> AMP + Phosphoenolpyruvate + Diphosphate (R00206, EC 2.7.9.1). Catalysed by pyruvate, orthophosphate dikinase: F750_2339.

## Modules complete in this genome
* CAM (Crassulacean acid metabolism), dark (M00168)
